SRR9275250.asm1 (Gibbons-Lab/2021_microbiome_course_data): Pyruvate metabolism
Organism: an organism or community that the file does not name
13 reactions and 16 genes.
The model file names no subsystems; reactions are grouped by the subsystem or pathway that their identifiers have in BiGG, VMH, KEGG or MetaCyc, so a group may be only a fragment of its pathway.

1. Acetate kinase, EC 2.7.2.1, 2.7.2.15
   Acetate + ATP <=> Acetyl phosphate + ADP  (cytosol)
   Genes: k141_23_4 or k141_5_74

2. Phosphotransacetylase, EC 2.3.1.8
   Acetyl-CoA + Phosphate <=> Acetyl phosphate + CoA  (cytosol)
   Genes: k141_23_5

3. 2-alpha-Hydroxyethylthiamine diphosphate lipoamide
   Hydroxy ethyl Thiamin diphosphate + Lipoamide <=> S-Acetyldihydrolipoamide + Thiamine diphosphate  (cytosol)
   Genes: k141_8_22 or k141_8_23

4. Aldose reductase (acetol)
   Acetol cytosol + H+ + NADPH => (S)-Propane-1,2-diol + NADP+  (cytosol)
   Genes: k141_28_206 or k141_30_6

5. Lactate racemase, EC 5.1.2.1
   L-Lactate <=> D-Lactate  (cytosol)
   Genes: k141_30_28

6. D-lactate dehydrogenase, EC 1.1.1.28
   D-Lactate + NAD+ <=> H+ + NADH + Pyruvate  (cytosol)
   Genes: k141_28_1

7. Pyruvate formate lyase, EC 2.3.1.54
   CoA + Pyruvate => Acetyl-CoA + Formate  (cytosol)
   Genes: k141_5_10 or k141_5_9 or (k141_32_68 and k141_5_10) or (k141_5_10 and k141_5_9)

8. Acetaldehyde dehydrogenase (acetylating), EC 1.2.1.10
   Acetaldehyde + CoA + NAD+ <=> Acetyl-CoA + H+ + NADH  (cytosol)
   Genes: k141_28_206

9. Pyruvate flavodoxin oxidoreductase, EC 1.2.7.-, 1.2.7.1
   CoA + Flavodoxin (oxidized) - obsolete + H+ + Pyruvate => Acetyl-CoA + CO2 + Flavodoxin (reduced) - obsolete  (cytosol)

10. Sodium transport out via ABC system, EC 3.6.3.15, 3.6.3.7
   ATP [cytosol] + H2O [cytosol] + Sodium [cytosol] => ADP [cytosol] + H+ [cytosol] + Sodium [extracellular space] + Phosphate [cytosol]
   Genes: k141_23_26

11. PANO
   H2O + Methylglyoxal + NAD+ => 2 H+ + NADH + Pyruvate  (cytosol)
   Genes: k141_28_18

12. Alcohol dehydrogenase  reverse rxn  acetaldehyde   ethanol, EC 1.1.1.1, 1.1.1.71
   Acetaldehyde + H+ + NADH <=> Ethanol + NAD+  (cytosol)
   Genes: k141_10_22 or k141_28_94

13. Alcohol dehydrogenase (ethanol), EC 1.1.1.1, 1.1.1.71
   Ethanol + NAD+ <=> Acetaldehyde + H+ + NADH  (cytosol)
   Genes: k141_10_22 or k141_28_206 or k141_28_94